Flagellar assembly - Brucella anthropi ATCC 49188
KEGG pathway oan02040
Organism: Brucella anthropi ATCC 49188 (Prokaryotes > Bacteria > Alphaproteobacteria > Brucella)
Genes are placed on KEGG's reference pathway by orthology. The organism may not use every step.
Class: Cellular Processes > Cell motility

## Genes
* Oant_4210: flagellar hook-basal body complex protein FliE [K02408]
* Oant_4200: flagellar M-ring protein FliF [K02409]
* Oant_4221: flagellar motor switch protein FliG [K02410]
* Oant_4214: ATPase, FliI/YscN family [K02412; EC 7.4.2.8]
* Oant_4204: flagellar basal body-associated protein FliL [K02415]
* Oant_4218: surface presentation of antigens (SPOA) protein [K02416]
* Oant_4220: flagellar motor switch protein FliN [K02417]
* Oant_4203: flagellar biosynthetic protein FliP [K02419]
* Oant_4187: flagellar biosynthetic protein FliQ [K02420]
* Oant_4185: flagellar biosynthetic protein FliR [K02421]
* Oant_4186: flagellar biosynthesis protein FlhA [K02400]
* Oant_4222: flagellar biosynthetic protein FlhB [K02401]
* Oant_4208: FlgA, flagellar basal-body P-ring formation protein [K02386]
* Oant_4212: flagellar basal-body rod protein FlgB [K02387]
* Oant_4211: flagellar basal-body rod protein FlgC [K02388]
* Oant_4188: flagellar hook capping protein [K02389]
* Oant_4193: flagellar basal body FlaE domain protein [K02390]
* Oant_4215: flagellar basal body rod protein [K02391]
* Oant_4209: flagellar basal-body rod protein FlgG [K02392]
* Oant_4205: flagellar L-ring protein [K02393]
* Oant_4207: flagellar P-ring protein [K02394]
* Oant_4183: conserved hypothetical protein [K02395]
* Oant_4192: flagellar hook-associated protein FlgK [K02396]
* Oant_4191: flagellar hook-associated 3 family protein [K02397]
* Oant_4201: flagellin domain protein [K02406]
* Oant_4217: chemotaxis motA protein [K02556]
* Oant_4198: OmpA/MotB domain protein [K02557]
* Oant_4197: conserved hypothetical MotC chemotaxis protein [K10564]
* Oant_4196: flagellar hook-length control protein [K10565]
* Oant_3808: extracellular solute-binding protein family 3 [K02424]
* Oant_1688: RNA polymerase, sigma 70 subunit, RpoD [K03086]
* Oant_0170: RNA polymerase, sigma 54 subunit, RpoN [K03092]
